One subsystem of Mus musculus (cnapy-org/metabolic-pathway-maps), a genome-scale metabolic model of Mus musculus: 27 reactions and 6 genes.

1. Heparan sulfate proteoglycan protease, lysosome (endosome)
   H2O + Hspg e -> Ser Gly FSLASH Ala X Gly l + Hs l  (lysosome)

2. N-acetylglucosamine-6-sulfatase, lysosomal
   H2O + Hs l <-> H+ + Hs deg1 l + Sulfate  (lysosome)
   Genes: Gns

3. Heparan-N-sulfatase, lysosomal
   H2O + Hs deg1 l -> H+ + Hs deg2 l + Sulfate  (lysosome)
   Genes: Sgsh

4. Heparan-glucosaminide N-acetyltransferase, lysosomal
   Acetyl-CoA [cytosol] + Hs deg2 l [lysosome] -> Coenzyme A [cytosol] + H+ [lysosome] + Hs deg3 l [lysosome]

5. Alpha-N-acetylglucosaminidase, lysosomal
   H2O + Hs deg3 l -> N-Acetyl-D-glucosamine + Hs deg4 l  (lysosome)
   Genes: Naglu

6. Alpha-L-iduronidase, lysosomal
   H2O + Hs deg4 l -> Hs deg5 l + Idour c  (lysosome)
   Genes: Idua

7. N-acetylglucosamine-6-sulfatase, lysosomal
   H2O + Hs deg5 l <-> H+ + Hs deg6 l + Sulfate  (lysosome)
   Genes: Gns

8. Heparan-N-sulfatase, lysosomal
   H2O + Hs deg6 l -> H+ + Hs deg7 l + Sulfate  (lysosome)
   Genes: Sgsh

9. Heparan-glucosaminide N-acetyltransferase, lysosomal
   Acetyl-CoA [cytosol] + Hs deg7 l [lysosome] -> Coenzyme A [cytosol] + H+ [lysosome] + Hs deg8 l [lysosome]

10. Alpha-N-acetylglucosaminidase, lysosomal
   H2O + Hs deg8 l -> N-Acetyl-D-glucosamine + Hs deg9 l  (lysosome)
   Genes: Naglu

11. Beta-glucuronidase, lysosomal
   H2O + Hs deg9 l -> D-Glucuronate + Hs deg10 l  (lysosome)
   Genes: Gusb

12. N-acetylglucosamine-3-sulfatase, lysosomal
   H2O + Hs deg10 l <-> H+ + Hs deg11 l + Sulfate  (lysosome)

13. N-acetylglucosamine-6-sulfatase, lysosomal
   H2O + Hs deg11 l <-> H+ + Hs deg12 l + Sulfate  (lysosome)
   Genes: Gns

14. Heparan-N-sulfatase, lysosomal
   H2O + Hs deg12 l -> H+ + Hs deg13 l + Sulfate  (lysosome)
   Genes: Sgsh

15. Heparan-glucosaminide N-acetyltransferase, lysosomal
   Acetyl-CoA [cytosol] + Hs deg13 l [lysosome] -> Coenzyme A [cytosol] + H+ [lysosome] + Hs deg14 l [lysosome]

16. Alpha-N-acetylglucosaminidase, lysosomal
   H2O + Hs deg14 l -> N-Acetyl-D-glucosamine + Hs deg15 l  (lysosome)
   Genes: Naglu

17. Iduronate-2-sulfatase, lysosomal
   H2O + Hs deg15 l -> H+ + Hs deg16 l + Sulfate  (lysosome)
   Genes: Ids or Ids

18. Alpha-L-iduronidase, lysosomal
   H2O + Hs deg16 l -> Hs deg17 l + Idour c  (lysosome)
   Genes: Idua

19. N-acetylglucosamine-3-sulfatase, lysosomal
   H2O + Hs deg17 l <-> H+ + Hs deg18 l + Sulfate  (lysosome)

20. Heparan-N-sulfatase, lysosomal
   H2O + Hs deg18 l -> H+ + Hs deg19 l + Sulfate  (lysosome)
   Genes: Sgsh

21. Heparan-glucosaminide N-acetyltransferase, lysosomal
   Acetyl-CoA [cytosol] + Hs deg19 l [lysosome] -> Coenzyme A [cytosol] + H+ [lysosome] + Hs deg20 l [lysosome]

22. Alpha-N-acetylglucosaminidase, lysosomal
   H2O + Hs deg20 l -> N-Acetyl-D-glucosamine + Hs deg21 l  (lysosome)
   Genes: Naglu

23. Iduronate-2-sulfatase, lysosomal
   H2O + Hs deg21 l -> H+ + Hs deg22 l + Sulfate  (lysosome)
   Genes: Ids or Ids

24. Alpha-L-iduronidase, lysosomal
   H2O + Hs deg22 l -> Hs deg23 l + Idour c  (lysosome)
   Genes: Idua

25. N-acetylglucosamine-3-sulfatase, lysosomal
   H2O + Hs deg23 l <-> H+ + Hs deg24 l + Sulfate  (lysosome)

26. Alpha-N-acetylglucosaminidase, lysosomal
   H2O + Hs deg24 l -> N-Acetyl-D-glucosamine + Hs deg25 l  (lysosome)
   Genes: Naglu

27. Degradation of proteoglycan linkage region, lysosomal
   3 H2O + Hs deg25 l -> 2 D-Galactose + D-Glucuronate + D-Xylose  (lysosome)

Genes: Gusb, Naglu, Sgsh, Idua, Ids, Gns

Subsystem: Heparan sulfate degradation